Fatty acid synthesis in an organism or community that the file does not name
Subsystem of panLactobacillus_jensenii (korem-lab/pymgpipe), a genome-scale metabolic model of an organism or community that the file does not name. It holds 115 reactions.

- 10-methyl-3-oxo-undecanoyl-ACP + H+ + NADPH <=> 10-methyl-3-hydroxy-undecanoyl-ACP + NADP+ in the cytosol. 10-methyl-3-oxo-undecanoyl-ACPNADP+ oxidoreductase, no gene assigned.
- 12-methyl-3-oxo-tridecanoyl-ACP + H+ + NADPH <=> 12-methyl-3-hydroxy-tridecanoyl-ACP + NADP+ in the cytosol. 12-methyl-3-oxo-tridecanoyl-ACPNADP+ oxidoreductase, no gene assigned.
- 14-methyl-3-oxo-pentadecanoyl-ACP + H+ + NADPH <=> 14-methyl-3-hydroxy-pentadecanoyl-ACP + NADP+ in the cytosol. 14-methyl-3-oxo-pentadecanoyl-ACPNADP+ oxidoreductase, no gene assigned.
- 4-methyl-3-oxo-pentanoyl-ACP + H+ + NADPH <=> 4-methyl-3-hydroxy-pentanoyl-ACP + NADP+ in the cytosol. 4-methyl-3-oxo-pentanoyl-ACPNADP+ oxidoreductase, no gene assigned.
- 6-methyl-3-oxo-heptanoyl-ACP + H+ + NADPH <=> 6-methyl-3-hydroxy-heptanoyl-ACP + NADP+ in the cytosol. 6-methyl-3-oxo-heptanoyl-ACPNADP+ oxidoreductase, no gene assigned.
- 8-methyl-3-oxo-nonanoyl-ACP + H+ + NADPH <=> 8-methyl-3-hydroxy-nonanoyl-ACP + NADP+ in the cytosol. 8-methyl-3-oxo-nonanoyl-ACPNADP+ oxidoreductase, no gene assigned.
- 3-methylbutanoyl-ACP,isovaleryl-ACP + H+ + Malonyl-[acyl-carrier protein] => 5-methyl-3-oxo-hexanoyl-ACP + acyl carrier protein + CO2 in the cytosol. 3-methylbutanoyl-ACPmalonyl-[acyl-carrier-protein] C-acyltransferase (decarboxylating), no gene assigned.
- 5-methyl-3-oxo-hexanoyl-ACP + H+ + NADPH <=> 5-methyl-3-hydroxy-hexanoyl-ACP + NADP+ in the cytosol. 5-methyl-3-oxo-hexanoyl-ACPNADP+ oxidoreductase, no gene assigned.
- 5-methyl-3-hydroxy-hexanoyl-ACP => 5-methyl-trans-hex-2-enoyl-ACP + H2O in the cytosol. 5-methyl-3-hydroxy-hexanoyl-ACP hydro-lyase, no gene assigned.
- 5-methyl-trans-hex-2-enoyl-ACP + H+ + NADPH => 5-methyl-hexanoyl-ACP + NADP+ in the cytosol. 5mthex2eACP[c][e]:nad[c]P+ oxidoreductase (A-specific), no gene assigned.
- 5-methyl-hexanoyl-ACP + H+ + Malonyl-[acyl-carrier protein] => 7-methyl-3-oxo-octanoyl-ACP + acyl carrier protein + CO2 in the cytosol. 5-methyl-hexanoyl-ACPmalonyl-[acyl-carrier-protein] C-acyltransferase (decarboxylating), no gene assigned.
- 7-methyl-3-oxo-octanoyl-ACP + H+ + NADPH <=> 7-methyl-3-hydroxy-octanoyl-ACP + NADP+ in the cytosol. 7-methyl-3-oxo-octanoyl-ACPNADP+ oxidoreductase, no gene assigned.
- 7-methyl-3-hydroxy-octanoyl-ACP => 7-methyl-trans-oct-2-enoyl-ACP + H2O in the cytosol. 7-methyl-3-hydroxy-octanoyl-ACP hydro-lyase, no gene assigned.
- 7-methyl-trans-oct-2-enoyl-ACP + H+ + NADPH => 7-methyl-octanoyl-ACP + NADP+ in the cytosol. 7mtoct2eACP[c][e]:nad[c]P+ oxidoreductase (A-specific), no gene assigned.
- 7-methyl-octanoyl-ACP + H+ + Malonyl-[acyl-carrier protein] => 9-methyl-3-oxo-decanoyl-ACP + acyl carrier protein + CO2 in the cytosol. 7-methyl-octanoyl-ACPmalonyl-[acyl-carrier-protein] C-acyltransferase (decarboxylating), no gene assigned.
- 9-methyl-3-oxo-decanoyl-ACP + H+ + NADPH <=> 9-methyl-3-hydroxy-decanoyl-ACP + NADP+ in the cytosol. 9-methyl-3-oxo-decanoyl-ACPNADP+ oxidoreductase, no gene assigned.
- 9-methyl-3-hydroxy-decanoyl-ACP => 9-methyl-trans-dec-2-enoyl-ACP + H2O in the cytosol. 9-methyl-3-hydroxy-decanoyl-ACP hydro-lyase, no gene assigned.
- 9-methyl-trans-dec-2-enoyl-ACP + H+ + NADH => 9-methyl-decanoyl-ACP + NAD+ in the cytosol. 9-methyl-trans-dec-2-enoyl-ACPNAD+ oxidoreductase (A-specific), no gene assigned.
- 9-methyl-decanoyl-ACP + H+ + Malonyl-[acyl-carrier protein] => 11-methyl-3-oxo-dodecanoyl-ACP + acyl carrier protein + CO2 in the cytosol. 9-methyl-decanoyl-ACPmalonyl-[acyl-carrier-protein] C-acyltransferase (decarboxylating), no gene assigned.
- 11-methyl-3-oxo-dodecanoyl-ACP + H+ + NADPH <=> 11-methyl-3-hydroxy-dodecanoyl-ACP + NADP+ in the cytosol. 11-methyl-3-oxo-dodecanoyl-ACPNADP+ oxidoreductase, no gene assigned.
- 11-methyl-3-hydroxy-dodecanoyl-ACP => 11-methyl-trans-dodec-2-enoyl-ACP + H2O in the cytosol. 11-methyl-3-hydroxy-dodecanoyl-ACP hydro-lyase, no gene assigned.
- 11-methyl-trans-dodec-2-enoyl-ACP + H+ + NADH => 11-methyl-dodecanoyl-ACP + NAD+ in the cytosol. 11-methyl-trans-dodec-2-enoyl-ACPNAD+ oxidoreductase (A-specific), no gene assigned.
- 11-methyl-dodecanoyl-ACP + H+ + Malonyl-[acyl-carrier protein] => 13-methyl-3-oxo-tetra-decanoyl-ACP + acyl carrier protein + CO2 in the cytosol. 11-methyl-dodecanoyl-ACPmalonyl-[acyl-carrier-protein] C-acyltransferase (decarboxylating), no gene assigned.
- 13-methyl-3-oxo-tetra-decanoyl-ACP + H+ + NADPH <=> 13-methyl-3-hydroxy-tetra-decanoyl-ACP + NADP+ in the cytosol. 13-methyl-3-oxo-tetra-decanoyl-ACPNADP+ oxidoreductase, no gene assigned.
- 13-methyl-3-hydroxy-tetra-decanoyl-ACP => 13-methyl-trans-tetra-dec-2-enoyl-ACP + H2O in the cytosol. 13-methyl-3-hydroxy-tetra-decanoyl-ACP hydro-lyase, no gene assigned.
- 13-methyl-trans-tetra-dec-2-enoyl-ACP + H+ + NADH => 13-methyl-tetra-decanoyl-ACP + NAD+ in the cytosol. 13-methyl-trans-tetra-dec-2-enoyl-ACPNAD+ oxidoreductase (A-specific), no gene assigned.
- 13-methyl-tetra-decanoyl-ACP + H+ + Malonyl-[acyl-carrier protein] => 15-methyl-3-oxo-hexa-decanoyl-ACP + acyl carrier protein + CO2 in the cytosol. 13-methyl-tetra-decanoyl-ACPmalonyl-[acyl-carrier-protein] C-acyltransferase (decarboxylating), no gene assigned.
- 15-methyl-3-oxo-hexa-decanoyl-ACP + H+ + NADPH <=> 15-methyl-3-hydroxy-hexa-decanoyl-ACP + NADP+ in the cytosol. 15-methyl-3-oxo-hexa-decanoyl-ACPNADP+ oxidoreductase, no gene assigned.
- 15-methyl-3-hydroxy-hexa-decanoyl-ACP => 15-methyl-trans-hexa-dec-2-enoyl-ACP + H2O in the cytosol. 15-methyl-3-hydroxy-hexa-decanoyl-ACP hydro-lyase, no gene assigned.
- 15-methyl-trans-hexa-dec-2-enoyl-ACP + H+ + NADPH => 15-methyl-hexa-decanoyl-ACP + NADP+ in the cytosol. 15mtpalm2eACP[c][e]:nad[c]P+ oxidoreductase (A-specific), no gene assigned.
- 15-methyl-trans-hexa-dec-2-enoyl-ACP + H+ + NADH => 15-methyl-hexa-decanoyl-ACP + NAD+ in the cytosol. 15-methyl-trans-hexa-dec-2-enoyl-ACPNAD+ oxidoreductase (A-specific), no gene assigned.
- acyl carrier protein + ATP + octadecanoate (n-C18:0) => AMP + Octadecanoyl-ACP (n-C18:0ACP) + Diphosphate in the cytosol. acyl-[acyl-carrier-protein] synthetase  (n-C18:0) (EC 6.2.1.20), no gene assigned.
- 2-methylbutanoyl-ACP,2-methylbutyryl-ACP + H+ + Malonyl-[acyl-carrier protein] => 4-methyl-3-oxo-hexanoyl-ACP + acyl carrier protein + CO2 in the cytosol. 4-methyl-3-oxo-hexanoyl-ACPmalonyl-[acyl-carrier-protein] C-acyltransferase (decarboxylating), no gene assigned.
- 4-methyl-3-oxo-hexanoyl-ACP + H+ + NADPH <=> 4-methyl-3-hydroxy-hexanoyl-ACP + NADP+ in the cytosol. 4-methyl-3-oxo-hexanoyl-ACPNADP+ oxidoreductase, no gene assigned.
- 4-methyl-3-hydroxy-hexanoyl-ACP => 4-methyl-trans-hex-2-enoyl-ACP + H2O in the cytosol. 4-methyl-3-hydroxy-hexanoyl-ACP hydro-lyase, no gene assigned.
- 4-methyl-trans-hex-2-enoyl-ACP + H+ + NADPH => 4-methyl-hexanoyl-ACP + NADP+ in the cytosol. 4mthex2eACP[c][e]:nad[c]P+ oxidoreductase (A-specific), no gene assigned.
- 4-methyl-hexanoyl-ACP + H+ + Malonyl-[acyl-carrier protein] => 6-methyl-3-oxo-octanoyl-ACP + acyl carrier protein + CO2 in the cytosol. 4-methyl-hexanoyl-ACPmalonyl-[acyl-carrier-protein] C-acyltransferase (decarboxylating), no gene assigned.
- 6-methyl-3-oxo-octanoyl-ACP + H+ + NADPH <=> 6-methyl-3-hydroxy-octanoyl-ACP + NADP+ in the cytosol. 6-methyl-3-oxo-octanoyl-ACPNADP+ oxidoreductase, no gene assigned.
- 6-methyl-3-hydroxy-octanoyl-ACP => 6-methyl-trans-oct-2-enoyl-ACP + H2O in the cytosol. 6-methyl-3-hydroxy-octanoyl-ACP hydro-lyase, no gene assigned.
- 6-methyl-trans-oct-2-enoyl-ACP + H+ + NADPH => 6-methyl-octanoyl-ACP + NADP+ in the cytosol. 6mtoct2eACP[c][e]:nad[c]P+ oxidoreductase (A-specific), no gene assigned.
- 6-methyl-octanoyl-ACP + H+ + Malonyl-[acyl-carrier protein] => 8-methyl-3-oxo-decanoyl-ACP + acyl carrier protein + CO2 in the cytosol. 6-methyl-octanoyl-ACPmalonyl-[acyl-carrier-protein] C-acyltransferase (decarboxylating), no gene assigned.
- 8-methyl-3-oxo-decanoyl-ACP + H+ + NADPH <=> 8-methyl-3-hydroxy-decanoyl-ACP + NADP+ in the cytosol. 8-methyl-3-oxo-decanoyl-ACPNADP+ oxidoreductase, no gene assigned.
- 8-methyl-3-hydroxy-decanoyl-ACP => 8-methyl-trans-dec-2-enoyl-ACP + H2O in the cytosol. 8-methyl-3-hydroxy-decanoyl-ACP hydro-lyase, no gene assigned.
- 8-methyl-trans-dec-2-enoyl-ACP + H+ + NADPH => 8-methyl-decanoyl-ACP + NADP+ in the cytosol. 8mtdec2eACP[c][e]:nad[c]P+ oxidoreductase (A-specific), no gene assigned.
- 8-methyl-decanoyl-ACP + H+ + Malonyl-[acyl-carrier protein] => 10-methyl-3-oxo-dodecanoyl-ACP + acyl carrier protein + CO2 in the cytosol. 8-methyl-decanoyl-ACPmalonyl-[acyl-carrier-protein] C-acyltransferase (decarboxylating), no gene assigned.
- 10-methyl-3-oxo-dodecanoyl-ACP + H+ + NADPH <=> 10-methyl-3-hydroxy-dodecanoyl-ACP + NADP+ in the cytosol. 10-methyl-3-oxo-dodecanoyl-ACPNADP+ oxidoreductase, no gene assigned.
- 10-methyl-3-hydroxy-dodecanoyl-ACP => 10-methyl-trans-dodec-2-enoyl-ACP + H2O in the cytosol. 10-methyl-3-hydroxy-dodecanoyl-ACP hydro-lyase, no gene assigned.
- 10-methyl-trans-dodec-2-enoyl-ACP + H+ + NADPH => 10-methyl-dodecanoyl-ACP + NADP+ in the cytosol. 10mtddec2eACP[c][e]:nad[c]P+ oxidoreductase (A-specific), no gene assigned.
- 10-methyl-dodecanoyl-ACP + H+ + Malonyl-[acyl-carrier protein] => 12-methyl-3-oxo-tetra-decanoyl-ACP + acyl carrier protein + CO2 in the cytosol. 10-methyl-dodecanoyl-ACPmalonyl-[acyl-carrier-protein] C-acyltransferase (decarboxylating), no gene assigned.
- 12-methyl-3-oxo-tetra-decanoyl-ACP + H+ + NADPH <=> 12-methyl-3-hydroxy-tetra-decanoyl-ACP + NADP+ in the cytosol. 12-methyl-3-oxo-tetra-decanoyl-ACPNADP+ oxidoreductase, no gene assigned.
- 12-methyl-3-hydroxy-tetra-decanoyl-ACP => 12-methyl-trans-tetra-dec-2-enoyl-ACP + H2O in the cytosol. 12-methyl-3-hydroxy-tetra-decanoyl-ACP hydro-lyase, no gene assigned.
- 12-methyl-trans-tetra-dec-2-enoyl-ACP + H+ + NADPH => 12-methyl-tetra-decanoyl-ACP + NADP+ in the cytosol. 12mtmrs2eACP[c][e]:nad[c]P+ oxidoreductase (A-specific), no gene assigned.
- 12-methyl-tetra-decanoyl-ACP + H+ + Malonyl-[acyl-carrier protein] => 14-methyl-3-oxo-hexa-decanoyl-ACP + acyl carrier protein + CO2 in the cytosol. 12-methyl-tetra-decanoyl-ACPmalonyl-[acyl-carrier-protein] C-acyltransferase (decarboxylating), no gene assigned.
- 14-methyl-3-oxo-hexa-decanoyl-ACP + H+ + NADPH <=> 14-methyl-3-hydroxy-hexa-decanoyl-ACP + NADP+ in the cytosol. 14-methyl-3-oxo-hexa-decanoyl-ACPNADP+ oxidoreductase, no gene assigned.
- 14-methyl-3-hydroxy-hexa-decanoyl-ACP => 14-methyl-trans-hexa-dec-2-enoyl-ACP + H2O in the cytosol. 14-methyl-3-hydroxy-hexa-decanoyl-ACP hydro-lyase, no gene assigned.
- 14-methyl-trans-hexa-dec-2-enoyl-ACP + H+ + NADPH => 14-methyl-hexa-decanoyl-ACP + NADP+ in the cytosol. 14mtpalm2eACP[c][e]:nad[c]P+ oxidoreductase (A-specific), no gene assigned.
- 14-methyl-trans-hexa-dec-2-enoyl-ACP + H+ + NADH => 14-methyl-hexa-decanoyl-ACP + NAD+ in the cytosol. 14-methyl-trans-hexa-dec-2-enoyl-ACPNAD+ oxidoreductase (A-specific), no gene assigned.
- 12-methyl-trans-tetra-dec-2-enoyl-ACP + H+ + NADH => 12-methyl-tetra-decanoyl-ACP + NAD+ in the cytosol. 12-methyl-trans-tetra-dec-2-enoyl-ACPNAD+ oxidoreductase (A-specific), no gene assigned.
- 10-methyl-trans-dodec-2-enoyl-ACP + H+ + NADH => 10-methyl-dodecanoyl-ACP + NAD+ in the cytosol. 10-methyl-trans-dodec-2-enoyl-ACPNAD+ oxidoreductase (A-specific), no gene assigned.
- 8-methyl-trans-dec-2-enoyl-ACP + H+ + NADH => 8-methyl-decanoyl-ACP + NAD+ in the cytosol. 8-methyl-trans-dec-2-enoyl-ACPNAD+ oxidoreductase (A-specific), no gene assigned.
- 6-methyl-trans-oct-2-enoyl-ACP + H+ + NADH => 6-methyl-octanoyl-ACP + NAD+ in the cytosol. 6-methyl-trans-oct-2-enoyl-ACPNAD+ oxidoreductase (A-specific), no gene assigned.
- H+ + NADH + trans-3-cis-5-dodecenoyl-[acyl-carrier protein] => cis-dodec-5-enoyl-[acyl-carrier protein] (n-C12:1) + NAD+ in the cytosol. enoyl-[acyl-carrier-protein] reductase (NADH) (n-C12:1) (EC 1.3.1.9), no gene assigned.
- ATP + CoA + tetradecanoate (n-C14:0) => AMP + Diphosphate + Tetradecanoyl-CoA (n-C14:0CoA) in the cytosol. Fatty-Acid- Coenzyme A Ligase (Tetradecanoate), no gene assigned.
- ATP + CoA + Hexadecanoate (n-C16:0) => AMP + Palmitoyl-CoA (n-C16:0CoA) + Diphosphate in the cytosol. C160 Fatty Acid Activation, no gene assigned.
- ATP + CoA + Hexadecenoate (n-C16:1) <=> AMP + Hexadecenoyl-CoA (n-C16:1CoA) + Diphosphate in the cytosol. Fatty-Acid- Coenzyme A Ligase (Hexadecenoate), no gene assigned.
- ATP + CoA + octadecanoate (n-C18:0) => AMP + Diphosphate + Stearoyl-CoA (n-C18:0CoA) in the cytosol. C180 Fatty Acid Activation, no gene assigned.
- ATP + CoA + octadecenoate (n-C18:1) => AMP + Octadecenoyl-CoA (n-C18:1CoA) + Diphosphate in the cytosol. C181 Fatty Acid Activation, no gene assigned.
- ATP + CoA + Fatty acid (Anteiso-C15:0) <=> fa4coa,Anteiso-C15:0 CoA Anteisopentadecanoyl-CoA + AMP + Diphosphate in the cytosol. fatty-acid--CoA ligase (ANTEISO15), no gene assigned.
- ATP + CoA + Fatty acid (Anteiso-C17:0) <=> fa12coa,Anteiso-C17:0 CoA Anteisoheptadecanoyl-CoA + AMP + Diphosphate in the cytosol. fatty-acid--CoA ligase (ANTEISO17), no gene assigned.
- ATP + CoA + Fatty acid (Iso-C14:0) <=> AMP + fa1coa,Iso-C14:0 CoA Isotetradecanoyl-CoA + Diphosphate in the cytosol. fatty-acid--CoA ligase (ISO14), no gene assigned.
- ATP + CoA + Fatty acid (Iso-C15:0) <=> AMP + fa3coa,Iso-C15:0 CoA Isopentadecanoyl-CoA + Diphosphate in the cytosol. fatty-acid--CoA ligase (ISO15), no gene assigned.
- ATP + CoA + Fatty acid (iso-C16:0) <=> AMP + fa6coa,Iso-C16:0 CoA Isohexadecanoyl-CoA + Diphosphate in the cytosol. fatty-acid--CoA ligase (ISO16), no gene assigned.
- ATP + CoA + Fatty acid (Iso-C17:0) <=> AMP + fa11coa, Iso-C17:0 CoA Isoheptadecanoyl-CoA + Diphosphate in the cytosol. fatty-acid--CoA ligase (ISO17), no gene assigned.
- Acetoacetyl-CoA + H+ + NADH <=> (S)-3-hydroxybutanoyl-CoA(4-) + NAD+ in the cytosol. 3-hydroxyacyl-CoA dehydrogenase (acetoacetyl-CoA) (EC 1.1.1.35), no gene assigned.
- 3-Oxohexanoyl-CoA + H+ + NADH <=> (S)-3-Hydroxyhexanoyl-CoA + NAD+ in the cytosol. 3-hydroxyacyl-CoA dehydrogenase (3-oxohexanoyl-CoA) (EC 1.1.1.211, 1.1.1.35), no gene assigned.
- 3-Oxooctanoyl-CoA + H+ + NADH <=> (S)-3-Hydroxyoctanoyl-CoA + NAD+ in the cytosol. 3-hydroxyacyl-CoA dehydrogenase (3-oxooctanoyl-CoA) (EC 1.1.1.211, 1.1.1.35), no gene assigned.
- 3-Oxodecanoyl-CoA + H+ + NADH <=> (S)-3-Hydroxydecanoyl-CoA + NAD+ in the cytosol. 3-hydroxyacyl-CoA dehydrogenase (3-oxodecanoyl-CoA) (EC 1.1.1.211, 1.1.1.35), no gene assigned.
- 3-Oxododecanoyl-CoA + H+ + NADH <=> (S)-3-Hydroxydodecanoyl-CoA + NAD+ in the cytosol. 3-hydroxyacyl-CoA dehydrogenase (3-oxododecanoyl-CoA) (EC 1.1.1.211, 1.1.1.35), no gene assigned.
- 3-Oxotetradecanoyl-CoA + H+ + NADH <=> (S)-3-Hydroxytetradecanoyl-CoA + NAD+ in the cytosol. 3-hydroxyacyl-CoA dehydrogenase (3-oxotetradecanoyl-CoA) (EC 1.1.1.211, 1.1.1.35), no gene assigned.
- 3-oxopalmitoyl-CoA(4-) + H+ + NADH <=> (S)-3-Hydroxyhexadecanoyl-CoA + NAD+ in the cytosol. 3-hydroxyacyl-CoA dehydrogenase (3-oxohexadecanoyl-CoA) (EC 1.1.1.211, 1.1.1.35), no gene assigned.
- (2S,3S)-3-hydroxy-2-methylbutanoyl-CoA(4-) + NAD+ <=> 2-methylacetoacetyl-CoA(4-) + H+ + NADH in the cytosol. 3-hydroxyacyl-CoA dehydrogenase (2-Methylacetoacetyl-CoA) (EC 1.1.1.178, 1.1.1.35), no gene assigned.
- (3S)-3-Hydroxyadipyl-CoA + NAD+ => H+ + NADH + 3-Oxoadipyl-CoA in the cytosol. 3-hydroxyadipyl-CoA dehydrogenase (NADH) (EC 1.1.1.157, 1.1.1.35), no gene assigned.
- Acetyl-ACP + H+ + Malonyl-[acyl-carrier protein] => acyl carrier protein + Acetoacetyl-ACP + CO2 in the cytosol. beta-ketoacyl-ACP synthase (EC 2.3.1.-, 2.3.1.179, 2.3.1.180), no gene assigned.
- Acetoacetyl-ACP + H+ + NADPH <=> (3R)-3-Hydroxyacyl-[acyl-carrier protein] + NADP+ in the cytosol. 3-oxoacyl-[acyl-carrier-protein] reductase (n-C4:0) (EC 1.1.1.100), no gene assigned.
- (3R)-3-Hydroxyacyl-[acyl-carrier protein] => But-2-enoyl-[acyl-carrier protein] + H2O in the cytosol. 3-hydroxyacyl-[acyl-carrier-protein] dehydratase (n-C4:0) (EC 4.2.1.58), no gene assigned.
- But-2-enoyl-[acyl-carrier protein] + H+ + NADH => Butyryl-ACP (n-C4:0ACP) + NAD+ in the cytosol. enoyl-[acyl-carrier-protein] reductase (NADH) (n-C4:0) (EC 2.3.1.-), no gene assigned.
- Butyryl-ACP (n-C4:0ACP) + H+ + Malonyl-[acyl-carrier protein] => 3-Oxohexanoyl-[acyl-carrier protein] + acyl carrier protein + CO2 in the cytosol. 3-oxoacyl-[acyl-carrier-protein] synthase (n-C6:0) (EC 2.3.1.86), no gene assigned.
- 3-Oxohexanoyl-[acyl-carrier protein] + H+ + NADPH <=> (R)-3-Hydroxyhexanoyl-[acyl-carrier protein] + NADP+ in the cytosol. 3-oxoacyl-[acyl-carrier-protein] reductase (n-C6:0) (EC 1.1.1.100, 2.3.1.-, 2.3.1.85), no gene assigned.
- (R)-3-Hydroxyhexanoyl-[acyl-carrier protein] => H2O + trans-Hex-2-enoyl-[acyl-carrier protein] in the cytosol. 3-hydroxyacyl-[acyl-carrier-protein] dehydratase (n-C6:0) (EC 2.3.1.-, 2.3.1.85, 2.3.1.86), no gene assigned.
- H+ + NADH + trans-Hex-2-enoyl-[acyl-carrier protein] => Hexanoyl-ACP (n-C6:0ACP) + NAD+ in the cytosol. enoyl-[acyl-carrier-protein] reductase (NADH) (n-C6:0) (EC 2.3.1.-), no gene assigned.
- H+ + Hexanoyl-ACP (n-C6:0ACP) + Malonyl-[acyl-carrier protein] => 3-Oxooctanoyl-[acyl-carrier protein] + acyl carrier protein + CO2 in the cytosol. 3-oxoacyl-[acyl-carrier-protein] synthase (n-C8:0) (EC 2.3.1.86), no gene assigned.
- 3-Oxooctanoyl-[acyl-carrier protein] + H+ + NADPH <=> (R)-3-Hydroxyoctanoyl-[acyl-carrier protein] + NADP+ in the cytosol. 3-oxoacyl-[acyl-carrier-protein] reductase (n-C8:0) (EC 1.1.1.100, 2.3.1.-, 2.3.1.85), no gene assigned.
- (R)-3-Hydroxyoctanoyl-[acyl-carrier protein] => H2O + trans-Oct-2-enoyl-[acyl-carrier protein] in the cytosol. 3-hydroxyacyl-[acyl-carrier-protein] dehydratase (n-C8:0) (EC 2.3.1.-, 2.3.1.85, 2.3.1.86), no gene assigned.
- H+ + NADH + trans-Oct-2-enoyl-[acyl-carrier protein] => NAD+ + Octanoyl-ACP (n-C8:0ACP) in the cytosol. enoyl-[acyl-carrier-protein] reductase (NADH) (n-C8:0) (EC 2.3.1.-), no gene assigned.
- H+ + Malonyl-[acyl-carrier protein] + Octanoyl-ACP (n-C8:0ACP) => 3-Oxodecanoyl-[acyl-carrier protein] + acyl carrier protein + CO2 in the cytosol. 3-oxoacyl-[acyl-carrier-protein] synthase (n-C10:0) (EC 2.3.1.86), no gene assigned.
- 3-Oxodecanoyl-[acyl-carrier protein] + H+ + NADPH <=> (R)-3-Hydroxydecanoyl-[acyl-carrier protein] + NADP+ in the cytosol. 3-oxoacyl-[acyl-carrier-protein] reductase (n-C10:0) (EC 1.1.1.100, 2.3.1.-, 2.3.1.85), no gene assigned.
- (R)-3-Hydroxydecanoyl-[acyl-carrier protein] => H2O + trans-Dec-2-enoyl-[acyl-carrier protein] in the cytosol. 3-hydroxyacyl-[acyl-carrier-protein] dehydratase (n-C10:0) (EC 2.3.1.-, 2.3.1.85, 2.3.1.86), no gene assigned.
- H+ + NADH + trans-Dec-2-enoyl-[acyl-carrier protein] => Decanoyl-ACP (n-C10:0ACP) + NAD+ in the cytosol. enoyl-[acyl-carrier-protein] reductase (NADH) (n-C10:0) (EC 2.3.1.-), no gene assigned.
- Decanoyl-ACP (n-C10:0ACP) + H+ + Malonyl-[acyl-carrier protein] => 3-Oxododecanoyl-[acyl-carrier protein] + acyl carrier protein + CO2 in the cytosol. 3-oxoacyl-[acyl-carrier-protein] synthase (n-C12:0) (EC 2.3.1.86), no gene assigned.
- 3-Oxododecanoyl-[acyl-carrier protein] + H+ + NADPH <=> (R)-3-Hydroxydodecanoyl-[acyl-carrier protein] + NADP+ in the cytosol. 3-oxoacyl-[acyl-carrier-protein] reductase (n-C12:0) (EC 1.1.1.100, 2.3.1.-, 2.3.1.85), no gene assigned.
- (R)-3-Hydroxydodecanoyl-[acyl-carrier protein] => H2O + trans-Dodec-2-enoyl-[acyl-carrier protein] in the cytosol. 3-hydroxyacyl-[acyl-carrier-protein] dehydratase (n-C12:0) (EC 2.3.1.-, 2.3.1.85, 2.3.1.86), no gene assigned.
- H+ + NADH + trans-Dodec-2-enoyl-[acyl-carrier protein] => Dodecanoyl-ACP (n-C12:0ACP) + NAD+ in the cytosol. enoyl-[acyl-carrier-protein] reductase (NADH) (n-C12:0) (EC 2.3.1.-), no gene assigned.
- Dodecanoyl-ACP (n-C12:0ACP) + H+ + Malonyl-[acyl-carrier protein] => 3-Oxotetradecanoyl-[acyl-carrier protein] + acyl carrier protein + CO2 in the cytosol. 3-oxoacyl-[acyl-carrier-protein] synthase (n-C14:0) (EC 2.3.1.86), no gene assigned.
- 3-Oxotetradecanoyl-[acyl-carrier protein] + H+ + NADPH <=> (R)-3-Hydroxytetradecanoyl-[acyl-carrier protein] + NADP+ in the cytosol. 3-oxoacyl-[acyl-carrier-protein] reductase (n-C14:0) (EC 1.1.1.100, 2.3.1.-, 2.3.1.85), no gene assigned.
- (R)-3-Hydroxytetradecanoyl-[acyl-carrier protein] => H2O + trans-Tetradec-2-enoyl-[acyl-carrier protein] in the cytosol. 3-hydroxyacyl-[acyl-carrier-protein] dehydratase (n-C14:0) (EC 2.3.1.-, 2.3.1.85, 2.3.1.86), no gene assigned.
- H+ + NADH + trans-Tetradec-2-enoyl-[acyl-carrier protein] => Myristoyl-ACP (n-C14:0ACP) + NAD+ in the cytosol. enoyl-[acyl-carrier-protein] reductase (NADH) (n-C14:0) (EC 2.3.1.-), no gene assigned.
- H+ + Malonyl-[acyl-carrier protein] + Myristoyl-ACP (n-C14:0ACP) => 3-Oxohexadecanoyl-[acyl-carrier protein] + acyl carrier protein + CO2 in the cytosol. 3-oxoacyl-[acyl-carrier-protein] synthase (n-C16:0) (EC 2.3.1.86), no gene assigned.
- 3-Oxohexadecanoyl-[acyl-carrier protein] + H+ + NADPH <=> R-3-hydroxypalmitoyl-[acyl-carrier protein] + NADP+ in the cytosol. 3-oxoacyl-[acyl-carrier-protein] reductase (n-C16:0) (EC 1.1.1.100, 2.3.1.-, 2.3.1.85), no gene assigned.
- R-3-hydroxypalmitoyl-[acyl-carrier protein] => H2O + trans-Hexadec-2-enoyl-[acyl-carrier protein] in the cytosol. 3-hydroxyacyl-[acyl-carrier-protein] dehydratase (n-C16:0) (EC 2.3.1.-, 2.3.1.85, 2.3.1.86), no gene assigned.
- H+ + NADH + trans-Hexadec-2-enoyl-[acyl-carrier protein] => NAD+ + Palmitoyl-ACP (n-C16:0ACP) in the cytosol. enoyl-[acyl-carrier-protein] reductase (NADH) (n-C16:0) (EC 1.3.1.9), no gene assigned.
- H+ + Malonyl-[acyl-carrier protein] + Palmitoyl-ACP (n-C16:0ACP) => 3-Oxooctadecanoyl-[acyl-carrier protein] + acyl carrier protein + CO2 in the cytosol. 3-oxoacyl-[acyl-carrier-protein] synthase (n-C18:0) (EC 2.3.1.41), no gene assigned.
- 3-Oxooctadecanoyl-[acyl-carrier protein] + H+ + NADPH <=> (R)-3-Hydroxyoctadecanoyl-[acyl-carrier protein] + NADP+ in the cytosol. 3-oxoacyl-[acyl-carrier-protein] reductase (n-C18:0) (EC 1.1.1.100), no gene assigned.
- (R)-3-Hydroxyoctadecanoyl-[acyl-carrier protein] => H2O + trans-octadec-2-enoyl-[acyl-carrier protein] in the cytosol. 3-hydroxyacyl-[acyl-carrier-protein] dehydratase (n-C18:0) (EC 2.3.1.-, 4.2.1.-, 4.2.1.61), no gene assigned.
- H+ + NADH + trans-octadec-2-enoyl-[acyl-carrier protein] => NAD+ + Octadecanoyl-ACP (n-C18:0ACP) in the cytosol. enoyl-[acyl-carrier-protein] reductase (NADH) (n-C18:0) (EC 1.3.1.9), no gene assigned.
- Acetoacetyl-ACP + 23 H+ + 7 Malonyl-[acyl-carrier protein] + 16 NADPH => 7 acyl carrier protein + 7 CO2 + 8 H2O + 16 NADP+ + Octadecanoyl-ACP (n-C18:0ACP) in the cytosol. Fatty acid biosynthesis (n-C18:0), no gene assigned.